A KEGG organism pathway
Organism: Variovorax sp. EBFNA2 (Prokaryotes > Bacteria > Betaproteobacteria > Variovorax)
Derived from the reference map by orthology, which does not show that the pathway is active here.
Only part of this genome's gene assignments is listed here.

Reaction sequence 1 (genes listed for only part of it)
1. UDP-N-acetyl-alpha-D-glucosamine => UDP-3-O-(3-hydroxytetradecanoyl)-N-acetylglucosamine. (3R)-3-Hydroxytetradecanoyl-[acyl-carrier protein] + UDP-N-acetyl-alpha-D-glucosamine <=> Acyl-carrier protein + UDP-3-O-(3-hydroxytetradecanoyl)-N-acetylglucosamine (R04567, EC 2.3.1.129). Catalysed by UDP-N-acetylglucosamine acyltransferase: lpxA (RZE79_14330).
2. UDP-3-O-(3-hydroxytetradecanoyl)-N-acetylglucosamine => UDP-3-O-(3-hydroxytetradecanoyl)-D-glucosamine. UDP-3-O-(3-hydroxytetradecanoyl)-N-acetylglucosamine + H2O <=> UDP-3-O-(3-hydroxytetradecanoyl)-D-glucosamine + Acetate (R04587, EC 3.5.1.108). Catalysed by UDP-3-O-[3-hydroxymyristoyl] N-acetylglucosamine deacetylase: lpxC (RZE79_04235).
3. UDP-3-O-(3-hydroxytetradecanoyl)-D-glucosamine => UDP-2,3-bis(3-hydroxytetradecanoyl)glucosamine. UDP-3-O-(3-hydroxytetradecanoyl)-D-glucosamine + (3R)-3-Hydroxytetradecanoyl-[acyl-carrier protein] <=> UDP-2,3-bis(3-hydroxytetradecanoyl)glucosamine + Acyl-carrier protein (R04550, EC 2.3.1.191). Catalysed by UDP-3-O-[3-hydroxymyristoyl] glucosamine N-acyltransferase: lpxD (RZE79_14320).
4. UDP-2,3-bis(3-hydroxytetradecanoyl)glucosamine => Lipid X. Reaction R04549.
5. UDP-2,3-bis(3-hydroxytetradecanoyl)glucosamine + Lipid X => Lipid A disaccharide. UDP-2,3-bis(3-hydroxytetradecanoyl)glucosamine + Lipid X <=> UDP + Lipid A disaccharide (R04606, EC 2.4.1.182). Catalysed by lipid-A-disaccharide synthase: lpxB (RZE79_14335).
6. Lipid A disaccharide => 2,3,2'3'-Tetrakis(3-hydroxytetradecanoyl)-D-glucosaminyl-1,6-beta-D-glucosamine 1,4'-bisphosphate. ATP + Lipid A disaccharide <=> ADP + 2,3,2'3'-Tetrakis(3-hydroxytetradecanoyl)-D-glucosaminyl-1,6-beta-D-glucosamine 1,4'-bisphosphate (R04657, EC 2.7.1.130). Catalysed by tetraacyldisaccharide 4'-kinase: lpxK (RZE79_14475).
7. 2,3,2'3'-Tetrakis(3-hydroxytetradecanoyl)-D-glucosaminyl-1,6-beta-D-glucosamine 1,4'-bisphosphate => 3-Deoxy-D-manno-octulosonyl-lipid IV(A). Reaction R04658.
8. 3-Deoxy-D-manno-octulosonyl-lipid IV(A) => KDO2-lipid IVA. Reaction R05074.
9. KDO2-lipid IVA => Lauroyl-KDO2-lipid IV(A). Reaction R05146.
10. Lauroyl-KDO2-lipid IV(A) => KDO2-lipid A. Reaction R05075.

Further reactions
* KDO2-lipid A => (S)-2-Hydroxymyristate-modified lipid A. KDO2-lipid A + 2-Oxoglutarate + Oxygen <=> (S)-2-Hydroxymyristate-modified lipid A + Succinate + CO2 (R12210, EC 1.14.11.-). Catalysed by beta-hydroxylase: lpxO (RZE79_07865).

Name of this pathway: Lipopolysaccharide biosynthesis - Variovorax sp. EBFNA2
KEGG pathway vae00540
Class: Metabolism > Glycan biosynthesis and metabolism
